One subsystem of C4GEM_v3 (hageman/DigiGEM), a genome-scale metabolic model of an organism or community that the file does not name: 5 reactions.

1. pfkB type carbohydrate kinase protein family, EC 2.7.1.35
   ATP + Pyridoxal → ADP + Pyridoxal phosphate  (cytosol)

2. pfkB type carbohydrate kinase protein family, EC 2.7.1.35
   ATP + Pyridoxine → ADP + Pyridoxine phosphate  (cytosol)

3. pfkB type carbohydrate kinase protein family, EC 2.7.1.35
   ATP + Pyridoxamine → ADP + Pyridoxamine phosphate  (cytosol)

4. phosphoserine aminotransferase, putative, EC 2.6.1.52
   2-Oxoglutarate + O-Phospho-4-hydroxy-L-threonine ⇌ 2-Oxo-3-hydroxy-4-phosphobutanoate + L-Glutamate  (cytosol)

5. threonine synthase, putative, EC 4.2.3.1
   H2O + O-Phospho-4-hydroxy-L-threonine → 4-Hydroxy-L-threonine + Orthophosphate  (cytosol)

Subsystem: Vitamin B6 metabolism